Other Amino Acid Metabolism in an organism or community that the file does not name
Subsystem of SRR9205747.asm1 (Gibbons-Lab/2021_microbiome_course_data), a genome-scale metabolic model of an organism or community that the file does not name. It holds 3 reactions and 2 genes.
The model file names no subsystems; reactions are grouped by the subsystem or pathway that their identifiers have in BiGG, VMH, KEGG or MetaCyc, so a group may be only a fragment of its pathway.

reaction | equation | compartment | EC | gene rule | PMID
AMID4: Amidase | Acetamide + H2O → Acetate + Ammonium | cytosol | 3.5.1.4 | k141_0_143 | -
CHOLD: Choline dehydrogenase | Choline + NAD+ → Betaine aldehyde + H+ + NADH | cytosol | 1.1.1.1 | k141_62_287 | -
NH4OHDs: NH4OH dissociation | H+ + Ammonium hydroxide ⇌ H2O + Ammonium | cytosol | - | - | -